One subsystem of 1196190.3 (emmamglass/PATHGENN), a genome-scale metabolic model of Listeria monocytogenes serotype 1/2a str. 10-1047: 6 reactions and 5 genes.
The model file names no subsystems; reactions are grouped by the subsystem or pathway that their identifiers have in BiGG, VMH, KEGG or MetaCyc, so a group may be only a fragment of its pathway.
The model names genes by KEGG entries, such as thaa:CFI11_01855. These are probably homologs, not this organism's own genes.

1. limonene,NADPH:oxygen oxidoreductase, EC 1.14.13.107
   (+)-Limonene + NADPH + O2 + H+ => Limonene oxide + H2O + NADP  (cytosol)
   Genes: thaa:CFI11_01855

2. (S)-limonene,NADH:oxygen oxidoreductase, EC 1.14.13.107
   Limonene + NADH + O2 + H+ => (4S)-Limonene-1,2-epoxide + H2O + NAD  (cytosol)
   Genes: thaa:CFI11_01855

3. Limonene 1,2-Monooxygenase, EC 1.14.13.107
   NADH + O2 + H+ + (+)-Limonene => H2O + NAD + Limonene oxide  (cytosol)
   Genes: thaa:CFI11_01855

4. (S)-limonene,NADPH:oxygen oxidoreductase, EC 1.14.13.107
   NADPH + O2 + H+ + Limonene => H2O + NADP + (4S)-Limonene-1,2-epoxide  (cytosol)
   Genes: thaa:CFI11_01855

5. 4-isopropenyl-7-methyloxepan-2-one lactonohydrolase, EC 3.1.1.83
   (4S,7R)-4-Isopropenyl-7-methyl-2-oxo-oxepanone + H2O => (3S)-6-Hydroxy-3-isopropenyl-heptanoate + H+  (cytosol)
   Genes: dal:Dalk_2056 or lmoi:VV02_16325 or brc:BCCGELA001_30945

6. Perillyl-alcohol:NAD+ oxidoreductase, EC 1.1.1.144
   Perillyl alcohol + NAD <=> Perillaldehyde + NADH + H+  (cytosol)
   Genes: ag:AAC25032

Subsystem: Limonene and pinene degradation